Path2Models BMID000000142842: Fatty acid elongation
Organism: Thiocystis violascens (strain ATCC 17096 / DSM 198 / 6111)
2 reactions and 4 genes.
The model assigns no subsystems; reactions are grouped by the KEGG pathway of their KEGG reaction, so a group may be only a fragment of its pathway. Arrows are two-way because the pipeline did not curate directions.

1. butanoyl-CoA:acetyl-CoA C-butanoyltransferase, EC 2.3.1.155, 2.3.1.16, 2.3.1.9
   CoA + 3-oxohexanoyl-CoA ⇌ acetyl-CoA(4-) + butanoyl-CoA  (intracellular)
   Genes: Thivi_3439
   KEGG R01177

2. Palmitoyl-CoA hydrolase, EC 3.1.2.2, 3.1.2.22
   H2O + palmitoyl-CoA ⇌ H(+) + palmitate + CoA  (intracellular)
   Genes: Thivi_3131 or Thivi_0989 or Thivi_3753
   KEGG R01274